One subsystem of Path2Models BMID000000141740, a genome-scale metabolic model of Catenulispora acidiphila (strain DSM 44928 / NRRL B-24433 / NBRC 102108 / JCM 14897): 8 reactions and 6 genes.
The model assigns no subsystems; reactions are grouped by the KEGG pathway of their KEGG reaction, so a group may be only a fragment of its pathway. Arrows are two-way because the pipeline did not curate directions.

- H2O + Farnesyl diphosphate <=> diphosphate(3-) + germacradienol in the intracellular. 2-trans,6-trans-farnesyl-diphosphate diphosphate-lyase [(1E,4S,5E,7R)-germacra-1(10),5-dien-11-ol-forming] (EC 4.2.3.22, 4.2.3.23), encoded by Caci_6200.
- (-)-geosmin + acetone <=> germacradienol + H2O in the intracellular. germacradienol geosmin-lyase (acetone forming) (EC 4.1.99.16), encoded by Caci_6200.
- Farnesyl diphosphate <=> diphosphate(3-) + (-)-germacrene D in the intracellular. 2-trans,6-trans-farnesyl-diphosphate diphosphate-lyase [(-)-Germacrene D-forming] (EC 4.2.3.22, 4.2.3.75), encoded by Caci_6200.
- H(+) + presqualene diphosphate + NADPH <=> diphosphate(3-) + squalene + NADP(+) in the intracellular. presqualene-diphosphate diphosphate-lyase (reducing, squalene-forming) (EC 1.3.1.-, 1.3.1.96, 2.5.1.21), encoded by MetaCyc_GI6Z_6707_MONOMER or MetaCyc_GI6Z_6708_MONOMER.
- 3 H2O + pentalen-13-al + 2 NADP(+) <=> 2 H(+) + pentalenene + 2 dioxygen + 2 NADPH in the intracellular. pentalenene,NADPH:oxygen 13-oxidoreductase (EC 1.14.13.133), encoded by Caci_4969.
- 2 Farnesyl diphosphate <=> diphosphate(3-) + presqualene diphosphate in the intracellular. farnesyl-diphosphate:farnesyl-diphosphate farnesyltransferase (EC 2.5.1.-, 2.5.1.103, 2.5.1.21, 2.5.1.96), encoded by MetaCyc_GI6Z_6707_MONOMER or MetaCyc_GI6Z_6708_MONOMER.
- squalene <=> hop-22(29)-ene in the intracellular. squalene mutase (cyclizing) (EC 5.4.99.17), encoded by Caci_6664 or MetaCyc_GI6Z_6704_MONOMER.
- H2O + squalene <=> hopan-22-ol in the intracellular. squalene mutase (cyclizing) (EC 4.2.1.129, 5.4.99.17), encoded by Caci_6664.

Genes: Caci_6200, Caci_6664, MetaCyc_GI6Z_6704_MONOMER, Caci_4969, MetaCyc_GI6Z_6707_MONOMER, MetaCyc_GI6Z_6708_MONOMER

Subsystem: Sesquiterpenoid and triterpenoid biosynthesis